CoA synthesis in Enterococcus faecalis 19116
Subsystem of AGORA2 Enterococcus faecalis 19116, a genome-scale metabolic model of Enterococcus faecalis 19116, version 2.01. It holds 9 reactions and 10 genes.

1. acyl-carrier protein synthase, EC 2.7.8.7
   apoprotein + CoA → acyl carrier protein + H+ + adenosine 3,5-bismonophosphate(4-)  (cytosol)
   Genes: Q9K_RS10810

2. 2-dehydropantoate 2-reductase, EC 1.1.1.169
   2-Dehydropantoate + H+ + NADPH → NADP+ + (R)-Pantoate  (cytosol)
   Genes: 1151195.3.1128.peg or 1151195.3.24.peg or 1151195.3.621.peg

3. Pantothenate Kinase, EC 2.7.1.33
   ATP + (R)-Pantothenate → D-4-Phosphopantothenate + ADP + H+  (cytosol)
   Genes: 1151195.3.2682_7.peg

4. Phosphopantothenate-Cysteine Ligase, EC 6.3.2.-, 6.3.2.5
   D-4-Phosphopantothenate + ATP + L-cysteine → N-((R)-4-Phosphopantothenoyl)-L-cysteine + AMP + H+ + Diphosphate  (cytosol)
   Genes: Q9K_RS07375

5. Phosphopantothenoylcysteine Decarboxylase, EC 4.1.1.36
   N-((R)-4-Phosphopantothenoyl)-L-cysteine + H+ → CO2 + Pantetheine 4-phosphate  (cytosol)
   Genes: 1151195.3.777.peg

6. Phosphopantetheine Adenylyltransferase (Ec 2.7.7.3)
   ATP + H+ + Pantetheine 4-phosphate → Dephospho-CoA + Diphosphate  (cytosol)
   Genes: 1151195.3.627_15.peg

7. Dephospho Coenzyme A Kinase, EC 2.7.1.24
   ATP + Dephospho-CoA → ADP + CoA + H+  (cytosol)
   Genes: 1151195.3.1475_12.peg

8. ATP:Pantothenate 4-Phosphotransferase, EC 2.7.1.33
   ATP + pantetheine ⇌ ADP + H+ + Pantetheine 4-phosphate  (cytosol)
   Genes: 1151195.3.2682_7.peg

9. (R)-4-Phosphopantothenate:L-Cysteine Ligase Ec:6.3.2.5
   D-4-Phosphopantothenate + CTP + L-cysteine → N-((R)-4-Phosphopantothenoyl)-L-cysteine + CMP + H+ + Diphosphate  (cytosol)
   Genes: 1151195.3.776.peg

Genes: Q9K_RS10810, 1151195.3.1475_12.peg, 1151195.3.1128.peg, 1151195.3.24.peg, 1151195.3.621.peg, 1151195.3.2682_7.peg, 1151195.3.777.peg, Q9K_RS07375, 1151195.3.627_15.peg, 1151195.3.776.peg